One subsystem of 2702.528 (emmamglass/bacterialvaginosis_interactions), a genome-scale metabolic model of Gardnerella vaginalis: 3 reactions and 2 genes.
The model file names no subsystems; reactions are grouped by the subsystem or pathway that their identifiers have in BiGG, VMH, KEGG or MetaCyc, so a group may be only a fragment of its pathway.
The model names genes by KEGG entries, such as lmu:LBLM1_07775. These are probably homologs, not this organism's own genes.

- Inositol 1-phosphate + H2O → L-Inositol + Phosphate in the cytosol. 1D-myo-Inositol 1-phosphate phosphohydrolase (EC 3.1.3.25), encoded by lmu:LBLM1_07775.
- Inositol 4-phosphate + H2O → Phosphate + L-Inositol in the cytosol. 1D-myo-Inositol 4-phosphate phosphohydrolase (EC 3.1.3.25), encoded by lmu:LBLM1_07775.
- scyllo-Inositol + NADP ⇌ 2-Inosose + NADPH + H+ in the cytosol. scyllo-inositol:NADP+ oxidoreductase (EC 1.1.1.-, 1.1.1.371), encoded by liv:LIV_1702.

Subsystem: Inositol phosphate metabolism